A KEGG organism pathway
Organism: Flavobacterium litorale (Prokaryotes > Bacteria > Bacteroidota > Flavobacterium) (part 2 of 5)
Projected from a reference pathway through KEGG orthologs, so not all of it need apply to this organism.

## Reaction sequence 11
(5) Dephospho-CoA <=> CoA. ATP + Dephospho-CoA <=> ADP + CoA (R00130, EC 2.7.1.24). Catalysed by dephospho-CoA kinase: coaE (K1I41_10995).

## Reaction sequence 12
(1) Pimeloyl-[acyl-carrier protein] <=> 8-Amino-7-oxononanoate. Pimeloyl-[acyl-carrier protein] + L-Alanine <=> 8-Amino-7-oxononanoate + Acyl-carrier protein + CO2 (R10124, EC 2.3.1.47). Catalysed by 8-amino-7-oxononanoate synthase: K1I41_04595.
(2) New starting compound: Pimeloyl-CoA <=> 8-Amino-7-oxononanoate. Pimeloyl-CoA + L-Alanine <=> 8-Amino-7-oxononanoate + CoA + CO2 (R03210, EC 2.3.1.47). Catalysed by 8-amino-7-oxononanoate synthase: K1I41_04595.
(3) 8-Amino-7-oxononanoate <=> 7,8-Diaminononanoate. S-Adenosyl-L-methionine + 8-Amino-7-oxononanoate <=> S-Adenosyl-4-methylthio-2-oxobutanoate + 7,8-Diaminononanoate (R03231, EC 2.6.1.62). Catalysed by adenosylmethionine---8-amino-7-oxononanoate aminotransferase: bioA (K1I41_04575).
(4) 7,8-Diaminononanoate <=> Dethiobiotin. ATP + 7,8-Diaminononanoate + CO2 <=> ADP + Orthophosphate + Dethiobiotin (R03182, EC 6.3.3.3). Catalysed by dethiobiotin synthetase: bioD (K1I41_04580).
(5) Dethiobiotin <=> Biotin. Dethiobiotin + Sulfur donor + 2 S-Adenosyl-L-methionine + 2 e- + 2 H+ <=> Biotin + 2 L-Methionine + 2 5'-Deoxyadenosine (R01078, EC 2.8.1.6). Catalysed by biotin synthase: bioB (K1I41_04880).

## Reaction sequence 13
(1) IMP <=> N6-(1,2-Dicarboxyethyl)-AMP. GTP + IMP + L-Aspartate <=> GDP + Orthophosphate + N6-(1,2-Dicarboxyethyl)-AMP (R01135, EC 6.3.4.4). Catalysed by adenylosuccinate synthase: K1I41_07855.
(2) N6-(1,2-Dicarboxyethyl)-AMP <=> AMP. N6-(1,2-Dicarboxyethyl)-AMP <=> Fumarate + AMP (R01083, EC 4.3.2.2). Catalysed by adenylosuccinate lyase: purB.
(3) AMP <=> ADP. ATP + AMP <=> 2 ADP (R00127, EC 2.7.4.3). Catalysed by adenylate kinase: K1I41_06470.
(4) ADP <=> ATP. ATP + NDP <=> ADP + Nucleoside triphosphate (R00331, EC 2.7.4.6). Catalysed by nucleoside-diphosphate kinase: K1I41_00160.

## Reaction sequence 14
(1) D-Ribulose 5-phosphate <=> D-Arabinose 5-phosphate. D-Arabinose 5-phosphate <=> D-Ribulose 5-phosphate (R01530, EC 5.3.1.13). Catalysed by arabinose-5-phosphate isomerase: K1I41_07010.
(2) D-Arabinose 5-phosphate <=> 3-Deoxy-D-manno-octulosonate 8-phosphate. 3-Deoxy-D-manno-octulosonate 8-phosphate + Orthophosphate <=> Phosphoenolpyruvate + D-Arabinose 5-phosphate + H2O (R03254, EC 2.5.1.55). Catalysed by 2-dehydro-3-deoxyphosphooctonate aldolase (KDO 8-P synthase): kdsA (K1I41_08430).
(3) 3-Deoxy-D-manno-octulosonate 8-phosphate <=> 3-Deoxy-D-manno-octulosonate. 3-Deoxy-D-manno-octulosonate 8-phosphate + H2O <=> 3-Deoxy-D-manno-octulosonate + Orthophosphate (R03350, EC 3.1.3.45). Catalysed by 3-deoxy-D-manno-octulosonate 8-phosphate phosphatase (KDO 8-P phosphatase): K1I41_09480.
(4) 3-Deoxy-D-manno-octulosonate <=> CMP-3-deoxy-D-manno-octulosonate. CTP + 3-Deoxy-D-manno-octulosonate <=> Diphosphate + CMP-3-deoxy-D-manno-octulosonate (R03351, EC 2.7.7.38). Catalysed by 3-deoxy-manno-octulosonate cytidylyltransferase (CMP-KDO synthetase): kdsB (K1I41_10205).

## Reaction sequence 15 (genes listed for only part of it)
(1) L-Histidine <=> Urocanate. L-Histidine <=> Urocanate + Ammonia (R01168, EC 4.3.1.3). Catalysed by histidine ammonia-lyase: hutH (K1I41_08640).
(2) Urocanate <=> 4-Imidazolone-5-propanoate. 4-Imidazolone-5-propanoate <=> Urocanate + H2O (R02914, EC 4.2.1.49). Catalysed by urocanate hydratase: K1I41_06410.
(3) 4-Imidazolone-5-propanoate <=> N-Formimino-L-glutamate. 4-Imidazolone-5-propanoate + H2O <=> N-Formimino-L-glutamate (R02288, EC 3.5.2.7). Catalysed by imidazolonepropionase: hutI (K1I41_10595).
(4) N-Formimino-L-glutamate <=> N-Formyl-L-glutamate. Reaction R02286. No gene is listed for this step.
(5) N-Formyl-L-glutamate <=> L-Glutamate. Reaction R00525. No gene is listed for this step.
Alternative to steps 4-5: N-Formimino-L-glutamate <=> L-Glutamate. N-Formimino-L-glutamate + H2O <=> L-Glutamate + Formamide (R02285, EC 3.5.3.8). Catalysed by formiminoglutamase: K1I41_10610.

## Reaction sequence 16
(1) Glycine + Lipoylprotein <=> [Protein]-S8-aminomethyldihydrolipoyllysine + CO2 (R03425, EC 1.4.4.2). Catalysed by glycine cleavage system P protein (glycine dehydrogenase): gcvP (K1I41_01070).
(2) [Protein]-S8-aminomethyldihydrolipoyllysine + Tetrahydrofolate <=> Dihydrolipoylprotein + 5,10-Methylenetetrahydrofolate + Ammonia (R04125, EC 2.1.2.10). Catalysed by glycine cleavage system T protein (aminomethyltransferase): gcvT (K1I41_08615).
(3) Dihydrolipoylprotein <=> Lipoylprotein. Dihydrolipoylprotein + NAD+ <=> Lipoylprotein + NADH + H+ (R03815, EC 1.8.1.4). Catalysed by dihydrolipoyl dehydrogenase: lpdA.
(4) From the substrate of step 2: Glycine + Tetrahydrofolate <=> Ammonia + 5,10-Methylenetetrahydrofolate. Glycine + Tetrahydrofolate + NAD+ <=> 5,10-Methylenetetrahydrofolate + Ammonia + CO2 + NADH + H+ (R01221, EC 1.4.1.27). Catalysed by glycine cleavage system P protein (glycine dehydrogenase): gcvP; dihydrolipoyl dehydrogenase: lpdA; glycine cleavage system T protein (aminomethyltransferase): gcvT; glycine cleavage system H protein: gcvH (K1I41_05715).

## Reaction sequence 17 (genes listed for only part of it)
(1) Acetyl-CoA <=> Malonyl-CoA. ATP + Acetyl-CoA + HCO3- <=> ADP + Orthophosphate + Malonyl-CoA (R00742, EC 6.4.1.2). Catalysed by acetyl-CoA carboxylase, biotin carboxylase subunit: accC (K1I41_02515), accC (K1I41_04940); acetyl-CoA carboxylase carboxyl transferase subunit alpha: K1I41_07470; acetyl-CoA carboxylase carboxyl transferase subunit beta: accD (K1I41_05955); acetyl-CoA carboxylase biotin carboxyl carrier protein: accB (K1I41_02520).
(2) Malonyl-CoA <=> Malonyl-[acyl-carrier protein]. Malonyl-CoA + Acyl-carrier protein <=> CoA + Malonyl-[acyl-carrier protein] (R01626, EC 2.3.1.39). Catalysed by [acyl-carrier-protein] S-malonyltransferase: fabD (K1I41_01650).
(3) From the substrate of step 1: Acetyl-CoA <=> Acetyl-[acyl-carrier protein]. Reaction R01624. No gene is listed for this step.
(4) Acetyl-[acyl-carrier protein] + Malonyl-[acyl-carrier protein] <=> Acetoacetyl-[acp]. Reaction R04355 (fabF), as in step 1 of reaction sequence 1.
Alternative to steps 3-4: Acetyl-CoA + Malonyl-[acyl-carrier protein] <=> Acetoacetyl-[acp]. Acetyl-CoA + Malonyl-[acyl-carrier protein] <=> Acetoacetyl-[acp] + CoA + CO2 (R10707, EC 2.3.1.180). Catalysed by 3-oxoacyl-[acyl-carrier-protein] synthase III: K1I41_01080, K1I41_02525, K1I41_06935, K1I41_07175.

## Reaction sequence 18
(1) D-Glucose 1-phosphate <=> dTDP-glucose. dTTP + D-Glucose 1-phosphate <=> Diphosphate + dTDP-glucose (R02328, EC 2.7.7.24). Catalysed by glucose-1-phosphate thymidylyltransferase: rfbA (K1I41_03975), K1I41_04185.
(2) dTDP-glucose <=> dTDP-4-oxo-6-deoxy-D-glucose. dTDP-glucose <=> dTDP-4-oxo-6-deoxy-D-glucose + H2O (R06513, EC 4.2.1.46). Catalysed by dTDP-glucose 4,6-dehydratase: rfbB (K1I41_03970), K1I41_04055.
(3) dTDP-4-oxo-6-deoxy-D-glucose <=> dTDP-4-dehydro-beta-L-rhamnose (R06514, EC 5.1.3.13). Catalysed by dTDP-4-dehydrorhamnose 3,5-epimerase: rfbC (K1I41_03980).
(4) dTDP-4-dehydro-beta-L-rhamnose <=> dTDP-L-rhamnose. dTDP-L-rhamnose + NADP+ <=> dTDP-4-dehydro-beta-L-rhamnose + NADPH + H+ (R02777, EC 1.1.1.133). Catalysed by dTDP-4-dehydrorhamnose reductase: rfbD (K1I41_03985).

## Reaction sequence 19
(1) Octanoyl-[acp] <=> [Lipoyl-carrier protein E2]-N6-octanoyl-L-lysine. Octanoyl-[acp] + Lipoyl-carrier protein E2 <=> [Lipoyl-carrier protein E2]-N6-octanoyl-L-lysine + Acyl-carrier protein (R12427, EC 2.3.1.181). Catalysed by lipoyl(octanoyl) transferase: lipB (K1I41_00855).
(2) [Lipoyl-carrier protein E2]-N6-octanoyl-L-lysine <=> Enzyme N6-(dihydrolipoyl)lysine. [Lipoyl-carrier protein E2]-N6-octanoyl-L-lysine + [Fe-S] cluster scaffold protein carrying a [4Fe-4S]2+ cluster + 2 S-Adenosyl-L-methionine + 2 Reduced [2Fe-2S] ferredoxin + 8 H+ <=> Enzyme N6-(dihydrolipoyl)lysine + [Fe-S] cluster scaffold protein + 2 Hydrogen sulfide + 4 Fe2+ + 2 L-Methionine + 2 5'-Deoxyadenosine + 2 Oxidized [2Fe-2S] ferredoxin (R12423, EC 2.8.1.8). Catalysed by lipoyl synthase: lipA (K1I41_00105).
(3) From the substrate of step 1: Octanoyl-[acp] <=> [Glycine cleavage system H]-N6-octanoyl-L-lysine. Octanoyl-[acp] + Glycine cleavage system H <=> [Glycine cleavage system H]-N6-octanoyl-L-lysine + Acyl-carrier protein (R12428, EC 2.3.1.181). Catalysed by lipoyl(octanoyl) transferase: lipB.
(4) [Glycine cleavage system H]-N6-octanoyl-L-lysine <=> Dihydrolipoylprotein. [Glycine cleavage system H]-N6-octanoyl-L-lysine + [Fe-S] cluster scaffold protein carrying a [4Fe-4S]2+ cluster + 2 S-Adenosyl-L-methionine + 2 Reduced [2Fe-2S] ferredoxin + 8 H+ <=> Dihydrolipoylprotein + [Fe-S] cluster scaffold protein + 2 Hydrogen sulfide + 4 Fe2+ + 2 L-Methionine + 2 5'-Deoxyadenosine + 2 Oxidized [2Fe-2S] ferredoxin (R12424, EC 2.8.1.8). Catalysed by lipoyl synthase: lipA.

## Reaction sequence 20
(1) UDP-N-acetyl-alpha-D-glucosamine <=> UDP-N-acetyl-2-amino-2-deoxy-D-glucuronate. UDP-N-acetyl-alpha-D-glucosamine + 2 NAD+ + H2O <=> UDP-N-acetyl-2-amino-2-deoxy-D-glucuronate + 2 NADH + 2 H+ (R00421, EC 1.1.1.136). Catalysed by UDP-N-acetyl-D-glucosamine/UDP-N-acetyl-D-galactosamine dehydrogenase: K1I41_06820.
(2) UDP-N-acetyl-2-amino-2-deoxy-D-glucuronate <=> UDP-N-acetyl-D-galactosaminuronic acid (R08706, EC 5.1.3.45). Catalysed by UDP-N-acetylglucosamine/UDP-N-acetyl-alpha-D-glucosaminouronate 4-epimerase: K1I41_06815.
(3) From the substrate of step 1: UDP-N-acetyl-alpha-D-glucosamine <=> UDP-N-acetyl-D-galactosamine (R00418, EC 5.1.3.7). Catalysed by UDP-N-acetylglucosamine/UDP-N-acetyl-alpha-D-glucosaminouronate 4-epimerase: K1I41_06815.
(4) UDP-N-acetyl-D-galactosamine <=> UDP-N-acetyl-D-galactosaminuronic acid. UDP-N-acetyl-D-galactosamine + 2 NAD+ + H2O <=> UDP-N-acetyl-D-galactosaminuronic acid + 2 NADH + 2 H+ (R06894, EC 1.1.1.-). Catalysed by UDP-N-acetyl-D-glucosamine/UDP-N-acetyl-D-galactosamine dehydrogenase: K1I41_06820.

## Reaction sequence 21
(1) Lycopene <=> gamma-Carotene (R05341, EC 5.5.1.19). Catalysed by lycopene beta-cyclase: K1I41_04460.
(2) gamma-Carotene <=> beta-Carotene (R03824, EC 5.5.1.19). Catalysed by lycopene beta-cyclase: K1I41_04460.
(3) beta-Carotene => beta-Cryptoxanthin. beta-Carotene + 2 Reduced ferredoxin + H+ + Oxygen <=> beta-Cryptoxanthin + 2 Oxidized ferredoxin + H2O (R07558, EC 1.14.15.24). Catalysed by beta-carotene 3-hydroxylase: K1I41_11710.
(4) beta-Cryptoxanthin => Zeaxanthin. beta-Cryptoxanthin + 2 Reduced ferredoxin + H+ + Oxygen <=> Zeaxanthin + 2 Oxidized ferredoxin + H2O (R07559, EC 1.14.15.24). Catalysed by beta-carotene 3-hydroxylase: K1I41_11710.

## Reaction sequence 22
(1) Dimethylallyl diphosphate + Isopentenyl diphosphate <=> Geranyl diphosphate. Dimethylallyl diphosphate + Isopentenyl diphosphate <=> Diphosphate + Geranyl diphosphate (R01658, EC 2.5.1.1). Catalysed by geranylgeranyl diphosphate synthase, type II: K1I41_05080.
(2) Geranyl diphosphate + Isopentenyl diphosphate <=> trans,trans-Farnesyl diphosphate. Geranyl diphosphate + Isopentenyl diphosphate <=> Diphosphate + trans,trans-Farnesyl diphosphate (R02003, EC 2.5.1.10). Catalysed by geranylgeranyl diphosphate synthase, type II: K1I41_05080.
(3) trans,trans-Farnesyl diphosphate + Isopentenyl diphosphate <=> Geranylgeranyl diphosphate. trans,trans-Farnesyl diphosphate + Isopentenyl diphosphate <=> Diphosphate + Geranylgeranyl diphosphate (R02061, EC 2.5.1.29). Catalysed by geranylgeranyl diphosphate synthase, type II: K1I41_05080.

## Reaction sequence 23
(1) Phosphatidate <=> CDP-diacylglycerol. CTP + Phosphatidate <=> Diphosphate + CDP-diacylglycerol (R01799, EC 2.7.7.41). Catalysed by phosphatidate cytidylyltransferase: K1I41_08085.
(2) CDP-diacylglycerol <=> Phosphatidylserine. CDP-diacylglycerol + L-Serine <=> CMP + Phosphatidylserine (R01800, EC 2.7.8.8). Catalysed by CDP-diacylglycerol---serine O-phosphatidyltransferase: K1I41_06985.
(3) Phosphatidylserine <=> Phosphatidylethanolamine. Phosphatidylserine <=> Phosphatidylethanolamine + CO2 (R02055, EC 4.1.1.65). Catalysed by phosphatidylserine decarboxylase: K1I41_08080.

## Reaction sequence 24
(1) D-Fructose 6-phosphate <=> D-Mannose 6-phosphate. D-Mannose 6-phosphate <=> D-Fructose 6-phosphate (R00772, EC 5.3.1.8). Catalysed by mannose-6-phosphate isomerase: K1I41_07070.
(2) D-Mannose 6-phosphate <=> D-Mannose 1-phosphate (R01818, EC 5.4.2.8). Catalysed by phosphomannomutase: glmM (K1I41_11165).
(3) D-Mannose 1-phosphate <=> GDP-mannose. GTP + D-Mannose 1-phosphate <=> Diphosphate + GDP-mannose (R00885, EC 2.7.7.13). Catalysed by mannose-1-phosphate guanylyltransferase: K1I41_01125.

## Reaction sequence 25
(1) L-Proline <=> (S)-1-Pyrroline-5-carboxylate. L-Proline + Quinone <=> (S)-1-Pyrroline-5-carboxylate + Hydroquinone (R01253, EC 1.5.5.2). Catalysed by proline dehydrogenase: K1I41_10150.
(2) (S)-1-Pyrroline-5-carboxylate <=> L-Glutamate 5-semialdehyde. L-Glutamate 5-semialdehyde <=> (S)-1-Pyrroline-5-carboxylate + H2O (R03314). Non-enzymatic.
(3) L-Glutamate 5-semialdehyde <=> L-Glutamate. L-Glutamate 5-semialdehyde + NADP+ + H2O <=> L-Glutamate + NADPH + H+ (R13148, EC 1.2.1.88). Catalysed by 1-pyrroline-5-carboxylate dehydrogenase: pruA (K1I41_01615).

## Reaction sequence 26
(1) UDP-glucose <=> UDP-glucuronate. UDP-glucose + H2O + 2 NAD+ <=> UDP-glucuronate + 2 NADH + 2 H+ (R00286, EC 1.1.1.22). Catalysed by UDPglucose 6-dehydrogenase: K1I41_06825.
(2) UDP-glucuronate <=> UDP-D-galacturonate (R01385, EC 5.1.3.6). Catalysed by UDP-glucuronate 4-epimerase: K1I41_06830.

## Reaction sequence 27 (genes listed for only part of it)
(1) GTP <=> Formamidopyrimidine nucleoside triphosphate. GTP + H2O <=> Formamidopyrimidine nucleoside triphosphate (R00428, EC 3.5.4.16). Catalysed by GTP cyclohydrolase IA: folE (K1I41_08040).
(2) Formamidopyrimidine nucleoside triphosphate <=> 2,5-Diaminopyrimidine nucleoside triphosphate. Formamidopyrimidine nucleoside triphosphate + H2O <=> 2,5-Diaminopyrimidine nucleoside triphosphate + Formate (R05046, EC 3.5.4.16). Catalysed by GTP cyclohydrolase IA: folE.
(3) 2,5-Diaminopyrimidine nucleoside triphosphate <=> 2,5-Diamino-6-(5'-triphosphoryl-3',4'-trihydroxy-2'-oxopentyl)-amino-4-oxopyrimidine (R05048, EC 3.5.4.16). Catalysed by GTP cyclohydrolase IA: folE.
(4) 2,5-Diamino-6-(5'-triphosphoryl-3',4'-trihydroxy-2'-oxopentyl)-amino-4-oxopyrimidine <=> 7,8-Dihydroneopterin 3'-triphosphate. 7,8-Dihydroneopterin 3'-triphosphate + H2O <=> 2,5-Diamino-6-(5'-triphosphoryl-3',4'-trihydroxy-2'-oxopentyl)-amino-4-oxopyrimidine (R04639, EC 3.5.4.16). Catalysed by GTP cyclohydrolase IA: folE.
(5) 7,8-Dihydroneopterin 3'-triphosphate <=> Dihydroneopterin phosphate. Reaction R04638. No gene is listed for this step.
(6) Dihydroneopterin phosphate <=> 7,8-Dihydroneopterin. Reaction R04621. No gene is listed for this step.
Alternative to steps 5-6: 7,8-Dihydroneopterin 3'-triphosphate <=> 7,8-Dihydroneopterin. 7,8-Dihydroneopterin 3'-triphosphate + 3 H2O <=> 7,8-Dihydroneopterin + 3 Orthophosphate (R04620, EC 3.1.3.1). Catalysed by alkaline phosphatase: K1I41_10085; alkaline phosphatase D: family.
(7) 7,8-Dihydroneopterin <=> 6-(Hydroxymethyl)-7,8-dihydropterin. 7,8-Dihydroneopterin <=> Glycolaldehyde + 6-(Hydroxymethyl)-7,8-dihydropterin (R03504, EC 4.1.2.25). Catalysed by 7,8-dihydroneopterin aldolase/epimerase/oxygenase: folB (K1I41_03880).
(8) 6-(Hydroxymethyl)-7,8-dihydropterin <=> 6-Hydroxymethyl-7,8-dihydropterin diphosphate. Reaction R03503. No gene is listed for this step.
(9) From the product of step 7: 6-(Hydroxymethyl)-7,8-dihydropterin <=> Dihydropteroate. 6-(Hydroxymethyl)-7,8-dihydropterin + 4-Aminobenzoate <=> Dihydropteroate + H2O (R03066, EC 2.5.1.15). Catalysed by dihydropteroate synthase: folP (K1I41_11125).
(10) From the product of step 8: 6-Hydroxymethyl-7,8-dihydropterin diphosphate <=> Dihydropteroate. 6-Hydroxymethyl-7,8-dihydropterin diphosphate + 4-Aminobenzoate <=> Diphosphate + Dihydropteroate (R03067, EC 2.5.1.15). Catalysed by dihydropteroate synthase: folP.
(11) Dihydropteroate <=> Dihydrofolate. ATP + Dihydropteroate + L-Glutamate <=> ADP + Orthophosphate + Dihydrofolate (R02237, EC 6.3.2.12, 6.3.2.17). Catalysed by dihydrofolate synthase / folylpolyglutamate synthase: K1I41_01185.
(12) Dihydrofolate <=> Tetrahydrofolate. Tetrahydrofolate + NAD+ <=> Dihydrofolate + NADH + H+ (R00936, EC 1.5.1.3). Catalysed by dihydrofolate reductase: K1I41_06010. Alternatively: Tetrahydrofolate + NADP+ <=> Dihydrofolate + NADPH + H+ (R00939, EC 1.5.1.3). Catalysed by dihydrofolate reductase: K1I41_06010.

## Reaction sequence 28 (genes listed for only part of it)
(1) UDP-N-acetyl-alpha-D-glucosamine <=> UDP-3-O-(3-hydroxytetradecanoyl)-N-acetylglucosamine. (3R)-3-Hydroxytetradecanoyl-[acyl-carrier protein] + UDP-N-acetyl-alpha-D-glucosamine <=> Acyl-carrier protein + UDP-3-O-(3-hydroxytetradecanoyl)-N-acetylglucosamine (R04567, EC 2.3.1.129). Catalysed by UDP-N-acetylglucosamine acyltransferase: lpxA (K1I41_09950).
(2) UDP-3-O-(3-hydroxytetradecanoyl)-N-acetylglucosamine <=> UDP-3-O-(3-hydroxytetradecanoyl)-D-glucosamine. UDP-3-O-(3-hydroxytetradecanoyl)-N-acetylglucosamine + H2O <=> UDP-3-O-(3-hydroxytetradecanoyl)-D-glucosamine + Acetate (R04587, EC 3.5.1.108). Catalysed by UDP-3-O-[3-hydroxymyristoyl] N-acetylglucosamine deacetylase / 3-hydroxyacyl-[acyl-carrier-protein] dehydratase: K1I41_09945.
(3) UDP-3-O-(3-hydroxytetradecanoyl)-D-glucosamine <=> UDP-2,3-bis(3-hydroxytetradecanoyl)glucosamine. UDP-3-O-(3-hydroxytetradecanoyl)-D-glucosamine + (3R)-3-Hydroxytetradecanoyl-[acyl-carrier protein] <=> UDP-2,3-bis(3-hydroxytetradecanoyl)glucosamine + Acyl-carrier protein (R04550, EC 2.3.1.191). Catalysed by UDP-3-O-[3-hydroxymyristoyl] glucosamine N-acyltransferase: lpxD (K1I41_09940), K1I41_09960.
(4) UDP-2,3-bis(3-hydroxytetradecanoyl)glucosamine <=> Lipid X. UDP-2,3-bis(3-hydroxytetradecanoyl)glucosamine + H2O <=> UMP + Lipid X (R04549, EC 3.6.1.54). Catalysed by UDP-2,3-diacylglucosamine hydrolase: K1I41_02385.
(5) UDP-2,3-bis(3-hydroxytetradecanoyl)glucosamine + Lipid X <=> Lipid A disaccharide. UDP-2,3-bis(3-hydroxytetradecanoyl)glucosamine + Lipid X <=> UDP + Lipid A disaccharide (R04606, EC 2.4.1.182). Catalysed by lipid-A-disaccharide synthase: lpxB (K1I41_05895).
(6) Lipid A disaccharide <=> 2,3,2'3'-Tetrakis(3-hydroxytetradecanoyl)-D-glucosaminyl-1,6-beta-D-glucosamine 1,4'-bisphosphate. ATP + Lipid A disaccharide <=> ADP + 2,3,2'3'-Tetrakis(3-hydroxytetradecanoyl)-D-glucosaminyl-1,6-beta-D-glucosamine 1,4'-bisphosphate (R04657, EC 2.7.1.130). Catalysed by tetraacyldisaccharide 4'-kinase: lpxK (K1I41_00125).
(7) 2,3,2'3'-Tetrakis(3-hydroxytetradecanoyl)-D-glucosaminyl-1,6-beta-D-glucosamine 1,4'-bisphosphate <=> 3-Deoxy-D-manno-octulosonyl-lipid IV(A). 2,3,2'3'-Tetrakis(3-hydroxytetradecanoyl)-D-glucosaminyl-1,6-beta-D-glucosamine 1,4'-bisphosphate + CMP-3-deoxy-D-manno-octulosonate <=> 3-Deoxy-D-manno-octulosonyl-lipid IV(A) + CMP (R04658, EC 2.4.99.12). Catalysed by 3-deoxy-D-manno-octulosonic-acid transferase: K1I41_01685.
(8) 3-Deoxy-D-manno-octulosonyl-lipid IV(A) <=> KDO2-lipid IVA. 3-Deoxy-D-manno-octulosonyl-lipid IV(A) + CMP-3-deoxy-D-manno-octulosonate <=> KDO2-lipid IVA + CMP (R05074, EC 2.4.99.13). Catalysed by 3-deoxy-D-manno-octulosonic-acid transferase: K1I41_01685.
(9) KDO2-lipid IVA <=> Lauroyl-KDO2-lipid IV(A). Dodecanoyl-[acyl-carrier protein] + KDO2-lipid IVA <=> Lauroyl-KDO2-lipid IV(A) + Acyl-carrier protein (R05146, EC 2.3.1.241). Catalysed by Kdo2-lipid IVA lauroyltransferase/acyltransferase: K1I41_08470.
(10) Lauroyl-KDO2-lipid IV(A) <=> KDO2-lipid A. Reaction R05075. No gene is listed for this step.

## Reaction sequence 29 (genes listed for only part of it)
(1) alpha-D-Glucose <=> alpha-D-Glucose 6-phosphate. Reaction R01786 or R02189 or R09085. No gene is listed for this step.
(2) alpha-D-Glucose 6-phosphate <=> D-Fructose 6-phosphate (R13199, EC 5.3.1.9). Catalysed by glucose-6-phosphate isomerase: pgi (K1I41_03105).
(3) D-Fructose 6-phosphate <=> D-Fructose 1,6-bisphosphate. ATP + D-Fructose 6-phosphate <=> ADP + D-Fructose 1,6-bisphosphate (R00756, EC 2.7.1.11). Catalysed by 6-phosphofructokinase 1: pfkA (K1I41_08790); 6-phosphofructokinase 2: K1I41_11965.
(4) D-Fructose 1,6-bisphosphate <=> Glycerone phosphate + D-Glyceraldehyde 3-phosphate. Reaction R01068 (fbaA), as in step 7 of reaction sequence 6.
(5) Glycerone phosphate <=> D-Glyceraldehyde 3-phosphate. Reaction R01015 (tpiA), as in step 6 of reaction sequence 6.
(6) D-Glyceraldehyde 3-phosphate <=> 3-Phospho-D-glyceroyl phosphate. Reaction R01061 (gap, K1I41_00550), as in step 5 of reaction sequence 6.
(7) 3-Phospho-D-glyceroyl phosphate <=> 3-Phospho-D-glycerate. Reaction R01512 (K1I41_03785), as in step 4 of reaction sequence 6.
(8) 3-Phospho-D-glycerate <=> 2-Phospho-D-glycerate. Reaction R01518 (gpmI), as in step 3 of reaction sequence 6.
(9) 2-Phospho-D-glycerate <=> Phosphoenolpyruvate. Reaction R00658 (eno), as in step 2 of reaction sequence 6.
(10) Phosphoenolpyruvate <=> Pyruvate. ATP + Pyruvate <=> ADP + Phosphoenolpyruvate (R00200, EC 2.7.1.40). Catalysed by pyruvate kinase: pyk (K1I41_03035).

## Reaction sequence 30 (genes listed for only part of it)
(1) L-Aspartate <=> 4-Phospho-L-aspartate. ATP + L-Aspartate <=> ADP + 4-Phospho-L-aspartate (R00480, EC 2.7.2.4). Catalysed by aspartate kinase: K1I41_02285.
(2) 4-Phospho-L-aspartate <=> L-Aspartate 4-semialdehyde. L-Aspartate 4-semialdehyde + Orthophosphate + NADP+ <=> 4-Phospho-L-aspartate + NADPH + H+ (R02291, EC 1.2.1.11). Catalysed by aspartate-semialdehyde dehydrogenase: K1I41_02430.
(3) L-Aspartate 4-semialdehyde <=> (2S,4S)-4-Hydroxy-2,3,4,5-tetrahydrodipicolinate. L-Aspartate 4-semialdehyde + Pyruvate <=> (2S,4S)-4-Hydroxy-2,3,4,5-tetrahydrodipicolinate + H2O (R10147, EC 4.3.3.7). Catalysed by 4-hydroxy-tetrahydrodipicolinate synthase: dapA (K1I41_11045).
(4) (2S,4S)-4-Hydroxy-2,3,4,5-tetrahydrodipicolinate <=> 2,3,4,5-Tetrahydrodipicolinate. 2,3,4,5-Tetrahydrodipicolinate + NAD+ + H2O <=> (2S,4S)-4-Hydroxy-2,3,4,5-tetrahydrodipicolinate + NADH + H+ (R04198, EC 1.17.1.8). Catalysed by 4-hydroxy-tetrahydrodipicolinate reductase: dapB (K1I41_00665). Alternatively: 2,3,4,5-Tetrahydrodipicolinate + NADP+ + H2O <=> (2S,4S)-4-Hydroxy-2,3,4,5-tetrahydrodipicolinate + NADPH + H+ (R04199, EC 1.17.1.8). Catalysed by 4-hydroxy-tetrahydrodipicolinate reductase: dapB.
(5) 2,3,4,5-Tetrahydrodipicolinate <=> N-Succinyl-2-L-amino-6-oxoheptanedioate. Succinyl-CoA + 2,3,4,5-Tetrahydrodipicolinate + H2O <=> CoA + N-Succinyl-2-L-amino-6-oxoheptanedioate (R04365, EC 2.3.1.117). Catalysed by 2,3,4,5-tetrahydropyridine-2,6-dicarboxylate N-succinyltransferase: K1I41_07800.
(6) N-Succinyl-2-L-amino-6-oxoheptanedioate <=> N-Succinyl-LL-2,6-diaminoheptanedioate. N-Succinyl-LL-2,6-diaminoheptanedioate + 2-Oxoglutarate <=> N-Succinyl-2-L-amino-6-oxoheptanedioate + L-Glutamate (R04475, EC 2.6.1.17). Catalysed by acetylornithine/N-succinyldiaminopimelate aminotransferase: K1I41_07845.
(7) N-Succinyl-LL-2,6-diaminoheptanedioate <=> LL-2,6-Diaminoheptanedioate. Reaction R02734. No gene is listed for this step.
(8) LL-2,6-Diaminoheptanedioate <=> meso-2,6-Diaminoheptanedioate (R02735, EC 5.1.1.7). Catalysed by diaminopimelate epimerase: dapF (K1I41_00535).
(9) meso-2,6-Diaminoheptanedioate <=> L-Lysine. meso-2,6-Diaminoheptanedioate <=> L-Lysine + CO2 (R00451, EC 4.1.1.20). Catalysed by diaminopimelate decarboxylase: lysA (K1I41_10080).

## Reaction sequence 31 (genes listed for only part of it)
(1) GTP <=> 2,5-Diamino-6-(5-phospho-D-ribosylamino)pyrimidin-4(3H)-one. GTP + 4 H2O <=> Formate + 2,5-Diamino-6-(5-phospho-D-ribosylamino)pyrimidin-4(3H)-one + 2 Orthophosphate (R00425, EC 3.5.4.25). Catalysed by 3,4-dihydroxy 2-butanone 4-phosphate synthase / GTP cyclohydrolase II: ribB (K1I41_10475).
(2) 2,5-Diamino-6-(5-phospho-D-ribosylamino)pyrimidin-4(3H)-one <=> 5-Amino-6-(5'-phosphoribosylamino)uracil. 2,5-Diamino-6-(5-phospho-D-ribosylamino)pyrimidin-4(3H)-one + H2O <=> 5-Amino-6-(5'-phosphoribosylamino)uracil + Ammonia (R03459, EC 3.5.4.26). Catalysed by diaminohydroxyphosphoribosylaminopyrimidine deaminase / 5-amino-6-(5-phosphoribosylamino)uracil reductase: ribD (K1I41_12405).
(3) 5-Amino-6-(5'-phosphoribosylamino)uracil <=> 5-Amino-6-(5'-phospho-D-ribitylamino)uracil. 5-Amino-6-(5'-phospho-D-ribitylamino)uracil + NADP+ <=> 5-Amino-6-(5'-phosphoribosylamino)uracil + NADPH + H+ (R03458, EC 1.1.1.193). Catalysed by diaminohydroxyphosphoribosylaminopyrimidine deaminase / 5-amino-6-(5-phosphoribosylamino)uracil reductase: ribD.
(4) 5-Amino-6-(5'-phospho-D-ribitylamino)uracil <=> 5-Amino-6-(1-D-ribitylamino)uracil. Reaction R07280. No gene is listed for this step.
(5) New starting compound: D-Ribulose 5-phosphate <=> L-3,4-Dihydroxybutan-2-one 4-phosphate. D-Ribulose 5-phosphate <=> L-3,4-Dihydroxybutan-2-one 4-phosphate + Formate (R07281, EC 4.1.99.12). Catalysed by 3,4-dihydroxy 2-butanone 4-phosphate synthase / GTP cyclohydrolase II: ribB.
(6) 5-Amino-6-(1-D-ribitylamino)uracil + L-3,4-Dihydroxybutan-2-one 4-phosphate <=> 6,7-Dimethyl-8-(D-ribityl)lumazine. 5-Amino-6-(1-D-ribitylamino)uracil + L-3,4-Dihydroxybutan-2-one 4-phosphate <=> 6,7-Dimethyl-8-(D-ribityl)lumazine + 2 H2O + Orthophosphate (R04457, EC 2.5.1.78). Catalysed by 6,7-dimethyl-8-ribityllumazine synthase: ribH (K1I41_00065).
(7) 6,7-Dimethyl-8-(D-ribityl)lumazine <=> Riboflavin. 2 6,7-Dimethyl-8-(D-ribityl)lumazine <=> Riboflavin + 5-Amino-6-(1-D-ribitylamino)uracil (R00066, EC 2.5.1.9). Catalysed by riboflavin synthase: K1I41_02545.
(8) Riboflavin <=> FMN. ATP + Riboflavin <=> ADP + FMN (R00549, EC 2.7.1.26). Catalysed by riboflavin kinase / FMN adenylyltransferase: K1I41_04890.
(9) FMN <=> FAD. ATP + FMN <=> Diphosphate + FAD (R00161, EC 2.7.7.2). Catalysed by riboflavin kinase / FMN adenylyltransferase: K1I41_04890.

## Reaction sequence 32 (genes listed for only part of it)
(1) Chorismate <=> Isochorismate (R01717, EC 5.4.4.2). Catalysed by isochorismate synthase: K1I41_11305.
(2) Isochorismate <=> 2-Succinyl-5-enolpyruvyl-6-hydroxy-3-cyclohexene-1-carboxylate. Isochorismate + 2-Oxoglutarate <=> 2-Succinyl-5-enolpyruvyl-6-hydroxy-3-cyclohexene-1-carboxylate + CO2 (R08165, EC 2.2.1.9). Catalysed by 2-succinyl-5-enolpyruvyl-6-hydroxy-3-cyclohexene-1-carboxylate synthase: menD (K1I41_09515).
(3) 2-Succinyl-5-enolpyruvyl-6-hydroxy-3-cyclohexene-1-carboxylate <=> (1R,6R)-6-Hydroxy-2-succinylcyclohexa-2,4-diene-1-carboxylate. Reaction R08166. No gene is listed for this step.
(4) (1R,6R)-6-Hydroxy-2-succinylcyclohexa-2,4-diene-1-carboxylate <=> 2-Succinylbenzoate. 2-Succinylbenzoate + H2O <=> (1R,6R)-6-Hydroxy-2-succinylcyclohexa-2,4-diene-1-carboxylate (R04031, EC 4.2.1.113). Catalysed by o-succinylbenzoate synthase: K1I41_09555.
(5) 2-Succinylbenzoate <=> 2-Succinylbenzoyl-CoA. ATP + 2-Succinylbenzoate + CoA <=> AMP + Diphosphate + 2-Succinylbenzoyl-CoA (R04030, EC 6.2.1.26). Catalysed by o-succinylbenzoate---CoA ligase: K1I41_08525.
(6) 2-Succinylbenzoyl-CoA <=> 1,4-Dihydroxy-2-naphthoyl-CoA. 2-Succinylbenzoyl-CoA <=> 1,4-Dihydroxy-2-naphthoyl-CoA + H2O (R07263, EC 4.1.3.36). Catalysed by naphthoate synthase: K1I41_09530.
(7) 1,4-Dihydroxy-2-naphthoyl-CoA <=> 1,4-Dihydroxy-2-naphthoate. 1,4-Dihydroxy-2-naphthoyl-CoA + H2O <=> 1,4-Dihydroxy-2-naphthoate + CoA (R07262, EC 3.1.2.28). Catalysed by 1,4-dihydroxy-2-naphthoyl-CoA hydrolase: K1I41_11310.
(8) 1,4-Dihydroxy-2-naphthoate + all-trans-Polyprenyl diphosphate <=> Demethylmenaquinol. all-trans-Polyprenyl diphosphate + 1,4-Dihydroxy-2-naphthoate <=> Demethylmenaquinol + Diphosphate + CO2 (R10757, EC 2.5.1.74). Catalysed by 1,4-dihydroxy-2-naphthoate polyprenyltransferase: menA (K1I41_09545).

Name of this pathway: Metabolic pathways - Flavobacterium litorale
KEGG pathway flo01100
